Methane metabolism in Clostridioides difficile 630
Subsystem of Clostridium difficile 630 (csbl/Jenior_CdifficileGENRE_2021), a genome-scale metabolic model of Clostridioides difficile 630. It holds 4 reactions and 4 genes.
The model file names no subsystems; reactions are grouped by the subsystem or pathway that their identifiers have in BiGG, VMH, KEGG or MetaCyc, so a group may be only a fragment of its pathway.

1. D-arabino-hex-3-ulose-6-phosphate isomerase (rxn03644_c), EC 5.3.1.27
   D-arabino-6-Phospho-hex-3-ulose ⇌ D-fructose-6-phosphate  (cytosol)
   Genes: 272563.8.peg.3208

2. ATP:D-fructose-6-phosphate 1-phosphotransferase (rxn00545_c), EC 2.7.1.11
   ATP + D-fructose-6-phosphate → ADP + H+ + D-fructose-1,6-bisphosphate  (cytosol)
   Genes: 272563.8.peg.3558

3. D-Fructose-1,6-bisphosphate 1-phosphohydrolase (rxn00549_c), EC 3.1.3.11
   H2O + D-fructose-1,6-bisphosphate → Phosphate + D-fructose-6-phosphate  (cytosol)
   Genes: 272563.8.peg.1250

4. D-fructose-1,6-bisphosphate D-glyceraldehyde-3-phosphate-lyase (glycerone-phosphate-forming) (rxn00786_c), EC 4.1.2.13
   D-fructose-1,6-bisphosphate → Glycerone-phosphate + Glyceraldehyde3-phosphate  (cytosol)
   Genes: 272563.8.peg.423

Genes: 272563.8.peg.3558, 272563.8.peg.1250, 272563.8.peg.423, 272563.8.peg.3208